AGORA2 Pseudomonas fluorescens SS101: Galactose metabolism
Organism: Pseudomonas fluorescens SS101
7 reactions and 4 genes.
Reactions are grouped by the subsystem they have in other AGORA2 strains.

1. galactonate dehydratase (GALCTND), EC 4.2.1.6
   D-Galactonate => 2-Dehydro-3-deoxy-D-galactonate + Water  (cytoplasm)
   Genes: PFLSS101_RS26185

2. 2-dehydro-3-deoxygalactonokinase (DDGALK), EC 2.7.1.58
   2-Dehydro-3-deoxy-D-galactonate + ATP => 2-Dehydro-3-deoxy-D-galactonate 6-phosphate + ADP + proton  (cytoplasm)
   Genes: PFLSS101_RS26195

3. 2-dehydro-3-deoxy-6-phosphogalactonate aldolase (DDPGALA), EC 4.1.2.21
   2-Dehydro-3-deoxy-D-galactonate 6-phosphate <=> Glyceraldehyde 3-phosphate + Pyruvate  (cytoplasm)
   Genes: PFLSS101_RS26190

4. Galactokinase (GALK), EC 2.7.1.6
   ATP + D-Galactose => ADP + D-galactopyranose 1-phosphate + proton  (cytoplasm)

5. UDPglucose-Hexose-1-Phosphate Uridylyltransferase (UGLT), EC 2.7.7.12
   D-galactopyranose 1-phosphate + UDPglucose <=> D-Glucose 1-phosphate + UDP-D-galactose(2-)  (cytoplasm)

6. UTP-Glucose-1-Phosphate Uridylyltransferase (GALU), EC 2.7.7.9
   D-Glucose 1-phosphate + proton + UTP <=> Diphosphate + UDPglucose  (cytoplasm)
   Genes: PFLSS101_RS13495

7. UDPglucose 4-Epimerase (UDPG4E), EC 5.1.3.2
   UDPglucose <=> UDP-D-galactose(2-)  (cytoplasm)

Genes: PFLSS101_RS26195, PFLSS101_RS26190, PFLSS101_RS26185, PFLSS101_RS13495